Cardiolipin Biosynthesis CL(10:0/12:0/15:1(9Z)/27:1(11Z)) (PW003804)

Organism: Saccharomyces cerevisiae S288C
Source: YMDB

Proteins
Probable 1-acyl-sn-glycerol-3-phosphate acyltransferase (SLC1, YDL052C, P33333); Glycerol-3-phosphate O-acyltransferase 1 (GPT1, YBL011W, P32784); Glycerol-3-phosphate O-acyltransferase 2 (GPT2, YKR067W, P36148); Lysophospholipid acyltransferase (ALE1, YOR175C, Q08548); CDP-diacylglycerol--glycerol-3-phosphate 3-phosphatidyltransferase (PGS1, YCL004W, P25578); Phosphatidate cytidylyltransferase (CDS1, YBR029C, P38221); Cardiolipin synthase (CRD1, YDL142C, Q07560); Lipase 5 (TGL5, YOR081C, Q12043); Lipase 4 (TGL4, YKR089C, P36165); Phosphatidylglycerophosphatase GEP4, mitochondrial (GEP4, YHR100C, P38812); Taz1p (N1NWI7); Cld1p (N1P9W4); Mitochondrial distribution and morphology protein 35 (MDM35, YKL053C-A, O60200); Mitochondrial distribution and morphology protein 10 (MDM10, YAL010C, P18409); Maintenance of mitochondrial morphology protein 1 (MMM1, YLL006W, P41800); Mitochondrial distribution and morphology protein 34 (MDM34, YGL219C, P53083); Phosphatidate cytidylyltransferase, mitochondrial (TAM41, YGR046W, P53230); Protein UPS1, mitochondrial (UPS1, YLR193C, Q05776); Lysophosphatidic acid:oleoyl-CoA acyltransferase 1 (LOA1, YPR139C, Q06508); Mitochondrial distribution and morphology protein 12 (MDM12, YOL009C, Q92328)

Metabolites
Coenzyme A; Glycerol 3-phosphate; Pyrophosphate; LPA(16:0/0:0); Cytidine triphosphate; Palmityl-CoA; Dihydroxyacetone phosphate; Cytidine monophosphate; NADPH; NADP; hexadec-2-enoyl-CoA; palmitoyl-CoA; hydron; water; phosphate; PA(16:0/16:1(9Z)); CL(10:0/12:0/15:1(9Z)/27:1(11Z)); 1-MLCL(0:0/16:0/16:0/16:0); 2-MLCL(16:0/16:0/16:0/0:0); CDP-DG(10:0/12:0); CDP-DG(15:1(9Z)/27:1(11Z)); PA(10:0/12:0); PGP(16:0/16:0); PG(16:0/16:0); Glycerone phosphate

Reactions of these enzymes among the pathway's metabolites
1. PA(10:0/12:0) + Hydrogen Ion + Cytidine triphosphate => Pyrophosphate + CDP-DG(10:0/12:0); enzyme: Phosphatidate cytidylyltransferase (CDS1), Phosphatidate cytidylyltransferase, mitochondrial (TAM41)
2. CDP-DG(10:0/12:0) + Glycerol 3-phosphate => PGP(16:0/16:0) + Hydrogen Ion + Cytidine monophosphate; enzyme: CDP-diacylglycerol--glycerol-3-phosphate 3-phosphatidyltransferase (PGS1)
3. PGP(16:0/16:0) + water => phosphate + PG(16:0/16:0); enzyme: Phosphatidylglycerophosphatase GEP4, mitochondrial (GEP4)
4. PG(16:0/16:0) + CDP-DG(15:1(9Z)/27:1(11Z)) => Cytidine monophosphate + Hydrogen Ion + CL(10:0/12:0/15:1(9Z)/27:1(11Z)); enzyme: Cardiolipin synthase (CRD1)
5. CL(10:0/12:0/15:1(9Z)/27:1(11Z)) => 1-MLCL(0:0/16:0/16:0/16:0); enzyme: Cld1p (N1P9W4)
6. 2-MLCL(16:0/16:0/16:0/0:0) => CL(10:0/12:0/15:1(9Z)/27:1(11Z)); enzyme: Taz1p (N1NWI7)